Purine metabolism in Marinobacter aquaeolei (strain ATCC 700491 / DSM 11845 / VT8)
Subsystem of Path2Models BMID000000141538, a genome-scale metabolic model of Marinobacter aquaeolei (strain ATCC 700491 / DSM 11845 / VT8). It holds 78 reactions and 131 genes.
The model assigns no subsystems; reactions are grouped by the KEGG pathway of their KEGG reaction, so a group may be only a fragment of its pathway. Arrows are two-way because the pipeline did not curate directions.

- pyruvate + ATP <=> H(+) + ADP + phosphoenolpyruvate in the intracellular. ATP:pyruvate 2-O-phosphotransferase (EC 2.7.1.40), encoded by Maqu_1831 or Maqu_3252 or Maqu_3917 or Maqu_1123 or Maqu_1883 or MetaCyc_GHYZ_1867_MONOMER or MetaCyc_GHYZ_3312_MONOMER or MetaCyc_GHYZ_4196_MONOMER. KEGG R00200.
- H(+) + pyruvate + GTP <=> H(+) + GDP(2-) + phosphoenolpyruvate in the intracellular. GTP:pyruvate 2-O-phosphotransferase (EC 2.7.1.40), encoded by Maqu_1831 or Maqu_3252 or Maqu_3917 or Maqu_1123. KEGG R00430.
- thioredoxin + GDP(2-) <=> thioredoxin disulfide + H2O + dGDP in the intracellular. 2'-Deoxyguanosine 5'-diphosphate:oxidized-thioredoxin 2'-oxidoreductase (EC 1.17.4.1), encoded by Maqu_1085 or Maqu_3856 or Maqu_3857 or MetaCyc_GHYZ_1108_MONOMER. KEGG R02019.
- dGDP + ADP <=> ATP + dGMP(2-) in the intracellular. ATP:dGMP phosphotransferase (EC 2.7.4.12, 2.7.4.8), encoded by Maqu_0634. KEGG R02090.
- H2O + dGMP(2-) <=> 2'-deoxyguanosine + phosphate in the intracellular. 2'-Deoxyguanosine 5'-monophosphate phosphohydrolase (EC 3.1.3.2, 3.1.3.31, 3.1.3.5, 3.1.3.6, 3.6.1.11), encoded by Maqu_0157 or Maqu_0357 or Maqu_0926 or Maqu_1307. KEGG R01968.
- H(+) + dGMP(2-) + ADP <=> ATP + 2'-deoxyguanosine in the intracellular. ATP:deoxyguanosine 5'-phosphotransferase (EC 2.7.1.113, 2.7.1.74), encoded by Maqu_0157 or Maqu_0357 or Maqu_0926 or Maqu_1307. KEGG R01967.
- H2O + dGTP(3-) <=> H(+) + diphosphate(3-) + dGMP(2-) in the intracellular. 2'-Deoxyguanosine 5'-triphosphate diphosphohydrolase (EC 3.5.4.25, 3.6.1.-, 3.6.1.19, 3.6.1.23, 3.6.1.55, 3.6.1.56), encoded by Maqu_0529. KEGG R01855.
- H2O + L-glutamine zwitterion + 5-phosphoribosyl diphosphate <=> diphosphate(3-) + 5-phosphonato-D-ribosylaminium(1-) + L-glutamate in the intracellular. 5-phosphoribosylamine:diphosphate phospho-alpha-D-ribosyltransferase (glutamate-amidating) (EC 2.4.2.14), encoded by Maqu_1552 or MetaCyc_GHYZ_1584_MONOMER. KEGG R01072.
- H2O + 5'-xanthylate(2-) + ATP + L-glutamine zwitterion <=> 2 H(+) + diphosphate(3-) + GMP(3-) + AMP + L-glutamate in the intracellular. Xanthosine-5'-phosphate:L-glutamine amido-ligase (AMP-forming) (EC 6.3.4.1, 6.3.5.2), encoded by Maqu_1727 or Maqu_2155 or MetaCyc_GHYZ_279_MONOMER or MetaCyc_GHYZ_1763_MONOMER or MetaCyc_GHYZ_2203_MONOMER. KEGG R01231.
- H2O + ATP + L-glutamine zwitterion + N(2)-formyl-N(1)-(5-phospho-D-ribosyl)glycinamide(2-) <=> H(+) + 2-(Formamido)-N1-(5-prime-phosphoribosyl)acetamidine + ADP + L-glutamate + phosphate in the intracellular. 5'-Phosphoribosylformylglycinamide:L-glutamine amido-ligase (ADP-forming) (EC 6.3.5.3), encoded by Maqu_2484 or MetaCyc_GHYZ_2541_MONOMER. KEGG R04463.
- H(+) + ATP + 2-(Formamido)-N1-(5-prime-phosphoribosyl)acetamidine <=> H(+) + 5-amino-1-(5-phosphonato-D-ribosyl)imidazol-3-ium + ADP + phosphate in the intracellular. 2-(Formamido)-N1-(5-phosphoribosyl)acetamidine cyclo-ligase (ADP-forming) (EC 6.3.3.1), encoded by Maqu_0946 or MetaCyc_GHYZ_965_MONOMER. KEGG R04208.
- 2 H(+) + 5-carboxylatoamino-1-(5-O-phosphonato-D-ribosyl)imidazole(3-) + ADP + phosphate <=> ATP + 5-amino-1-(5-phosphonato-D-ribosyl)imidazol-3-ium + bicarbonate in the intracellular. 5-amino-1-(5-phospho-D-ribosyl)imidazole:carbon-dioxide ligase (ADP-forming) (EC 6.3.4.18), encoded by Maqu_2022 or MetaCyc_GHYZ_2068_MONOMER. KEGG R07404.
- 2 H(+) + 5-amino-1-(5-phosphonato-D-ribosyl)imidazole-4-carboxylate <=> CO(2) + 5-amino-1-(5-phosphonato-D-ribosyl)imidazol-3-ium in the intracellular. 1-(5-phospho-D-ribosyl)-5-amino-4-imidazolecarboxylate carboxy-lyase (EC 4.1.1.21), encoded by MetaCyc_GHYZ_2068_MONOMER or MetaCyc_GHYZ_2067_MONOMER or MetaCyc_GHYZ_2535_MONOMER. KEGG R04209.
- 2 H(+) + urea + H2O <=> CO(2) + 2 NH4(+) in the intracellular. Urea amidohydrolase (EC 3.5.1.5), encoded by Maqu_2993 or Maqu_2994 or Maqu_2995 or MetaCyc_GHYZ_3052_MONOMER or MetaCyc_GHYZ_3053_MONOMER or MetaCyc_GHYZ_3054_MONOMER. KEGG R00131.
- 2 H(+) + carbamoyl phosphate(2-) + ADP <=> CO(2) + NH4(+) + ATP in the intracellular. ATP:carbamate phosphotransferase (EC 2.7.2.2), no gene assigned. KEGG R00150.
- 2 H(+) + diphosphate(3-) + GMP(3-) + AMP <=> NH4(+) + 5'-xanthylate(2-) + ATP in the intracellular. Xanthosine-5'-phosphate:ammonia ligase (AMP-forming) (EC 6.3.4.1, 6.3.5.2), encoded by Maqu_1727 or Maqu_2155 or MetaCyc_GHYZ_1763_MONOMER. KEGG R01230.
- H(+) + NADH(2-) + 5'-xanthylate(2-) <=> IMP(2-) + H2O + NAD(+) in the intracellular. IMP:NAD+ oxidoreductase (EC 1.1.1.205), encoded by Maqu_1728 or MetaCyc_GHYZ_1764_MONOMER. KEGG R01130.
- H(+) + IMP(2-) + L-aspartate(1-) + GTP <=> 2 H(+) + GDP(2-) + N(6)-(1,2-dicarboxylatoethyl)-AMP(4-) + phosphate in the intracellular. IMP:L-aspartate ligase (GDP-forming) (EC 6.3.4.4), encoded by Maqu_2764 or MetaCyc_GHYZ_2823_MONOMER. KEGG R01135.
- AMP + fumarate(2-) <=> N(6)-(1,2-dicarboxylatoethyl)-AMP(4-) in the intracellular. N6-(1,2-dicarboxyethyl)AMP AMP-lyase (fumarate-forming) (EC 4.3.2.2), encoded by Maqu_1764 or MetaCyc_GHYZ_1800_MONOMER. KEGG R01083.
- H(+) + GMP(3-) + ATP <=> GDP(2-) + ADP in the intracellular. ATP:GMP phosphotransferase (EC 2.7.4.8), encoded by Maqu_0634 or MetaCyc_GHYZ_637_MONOMER. KEGG R00332.
- A 3'-phosphopolynucleotide + phosphate <=> GDP(2-) + A 3'-phosphopolynucleotide in the intracellular. polyribonucleotide:phosphate guanylyltransferase (EC 2.7.7.8), encoded by Maqu_3344. KEGG R00439.
- A 3'-phosphopolynucleotide + phosphate <=> A 3'-phosphopolynucleotide + ADP in the intracellular. polyribonucleotide:phosphate adenylyltransferase (EC 2.7.7.8), encoded by Maqu_3344. KEGG R00437.
- ATP + A 3'-phosphopolynucleotide <=> diphosphate(3-) + A 3'-phosphopolynucleotide in the intracellular. ATP:polynucleotide adenylyltransferase (EC 2.7.7.19, 2.7.7.48, 2.7.7.6), encoded by Maqu_0635 or Maqu_0712 or Maqu_0713 or Maqu_0744. KEGG R00435.
- A 3'-phosphopolynucleotide + GTP <=> diphosphate(3-) + A 3'-phosphopolynucleotide in the intracellular. GTP:RNA guanylyltransferase (DNA-directed) (EC 2.7.7.48, 2.7.7.6), encoded by Maqu_0635 or Maqu_0712 or Maqu_0713 or Maqu_0744. KEGG R00441.
- ATP <=> diphosphate(3-) + 3',5'-cyclic AMP(1-) in the intracellular. ATP diphosphate-lyase (cyclizing; 3',5'-cyclic-AMP-forming) (EC 4.6.1.1), encoded by Maqu_0492 or MetaCyc_GHYZ_788_MONOMER or MetaCyc_GHYZ_1124_MONOMER or MetaCyc_GHYZ_495_MONOMER. KEGG R00089.
- diphosphate(3-) + DNA <=> dATP + DNA in the intracellular. Deoxyadenosine 5'-triphosphate:DNA deoxynucleotidyltransferase (DNA-directed) (EC 2.7.7.7), encoded by Maqu_0002 or Maqu_0266 or Maqu_0541 or Maqu_0902 or Maqu_0916 or Maqu_0960 or Maqu_1533 or Maqu_1574 or Maqu_1613 or Maqu_2746 or Maqu_4173. KEGG R00375.
- ATP + dADP <=> dATP + ADP in the intracellular. ATP:dADP phosphotransferase (EC 2.7.4.6), encoded by Maqu_1123 or Maqu_1831 or Maqu_3252 or Maqu_3917 or MetaCyc_GHYZ_1148_MONOMER. KEGG R01137.
- pyruvate + dATP <=> H(+) + dADP + phosphoenolpyruvate in the intracellular. dATP:pyruvate 2-O-phosphotransferase (EC 2.7.1.40), encoded by Maqu_1831 or Maqu_3252 or Maqu_3917 or Maqu_1123. KEGG R01138.
- thioredoxin + ADP <=> thioredoxin disulfide + H2O + dADP in the intracellular. 2'-Deoxyadenosine 5'-diphosphate:oxidized-thioredoxin 2'-oxidoreductase (EC 1.17.4.1), encoded by Maqu_1085 or Maqu_3856 or Maqu_3857 or MetaCyc_GHYZ_1108_MONOMER or MetaCyc_GHYZ_1109_MONOMER or MetaCyc_GHYZ_3918_MONOMER or MetaCyc_GHYZ_3919_MONOMER. KEGG R02017.
- dADP + ADP <=> ATP + dAMP in the intracellular. ATP:dAMP phosphotransferase (EC 2.7.4.11, 2.7.4.3), encoded by Maqu_2232. KEGG R01547.
- H2O + dAMP <=> 2'-deoxyadenosine + phosphate in the intracellular. 2'-Deoxyadenosine 5'-monophosphate phosphohydrolase (EC 3.1.3.5), encoded by Maqu_0157 or Maqu_0357 or Maqu_0926 or Maqu_1307. KEGG R02088.
- H(+) + dAMP + ADP <=> ATP + 2'-deoxyadenosine in the intracellular. ATP:deoxyadenosine 5'-phosphotransferase (EC 2.7.1.74, 2.7.1.76), encoded by Maqu_0157 or Maqu_0357 or Maqu_0926 or Maqu_1307. KEGG R02089.
- pyruvate + dGTP(3-) <=> H(+) + dGDP + phosphoenolpyruvate in the intracellular. dGTP:pyruvate 2-O-phosphotransferase (EC 2.7.1.40), encoded by Maqu_1831 or Maqu_3252 or Maqu_3917 or Maqu_1123. KEGG R01858.
- H(+) + ATP + dGDP <=> dGTP(3-) + ADP in the intracellular. ATP:dGDP phosphotransferase (EC 2.7.4.6), encoded by Maqu_1123 or Maqu_1831 or Maqu_3252 or Maqu_3917 or MetaCyc_GHYZ_1148_MONOMER. KEGG R01857.
- diphosphate(3-) + DNA <=> dGTP(3-) + DNA in the intracellular. Deoxyguanosine 5'-triphosphate:DNA deoxynucleotidyltransferase (DNA-directed) (EC 2.7.7.7), encoded by Maqu_0002 or Maqu_0266 or Maqu_0541 or Maqu_0902 or Maqu_0916 or Maqu_0960 or Maqu_1533 or Maqu_1574 or Maqu_1613 or Maqu_2746 or Maqu_4173. KEGG R00376.
- adenine + 5-phosphoribosyl diphosphate <=> diphosphate(3-) + AMP in the intracellular. AMP:diphosphate phospho-D-ribosyltransferase (EC 2.4.2.7, 2.4.2.8), encoded by Maqu_2814 or MetaCyc_GHYZ_2873_MONOMER. KEGG R00190.
- hypoxanthine + 5-phosphoribosyl diphosphate <=> diphosphate(3-) + IMP(2-) in the intracellular. IMP:diphosphate phospho-D-ribosyltransferase (EC 2.4.2.8), encoded by Maqu_3593 or MetaCyc_GHYZ_3655_MONOMER. KEGG R01132.
- inosine + phosphate <=> IMP(2-) + H2O in the intracellular. Inosine 5'-monophosphate phosphohydrolase (EC 3.1.3.1, 3.1.3.31, 3.1.3.5), encoded by Maqu_0157 or Maqu_0357 or Maqu_0926 or Maqu_1307 or MetaCyc_GHYZ_1337_MONOMER. KEGG R01126.
- H2O + ITP(3-) <=> H(+) + diphosphate(3-) + IMP(2-) in the intracellular. Inosine 5'-triphosphate pyrophosphohydrolase (EC 3.6.1.-, 3.6.1.19, 3.6.1.8), encoded by Maqu_2237 or Maqu_0529. KEGG R00720.
- IMP(2-) + H2O <=> 5-formamido-1-(5-phospho-D-ribosyl)imidazole-4-carboxamide(2-) in the intracellular. IMP 1,2-hydrolase (decyclizing) (EC 2.1.2.3, 3.5.4.10), encoded by Maqu_3450 or MetaCyc_GHYZ_3512_MONOMER. KEGG R01127.
- 10-formyltetrahydrofolate(2-) + 5-amino-1-(5-phospho-D-ribosyl)imidazole-4-carboxamide(2-) <=> 5-formamido-1-(5-phospho-D-ribosyl)imidazole-4-carboxamide(2-) + (6S)-5,6,7,8-tetrahydrofolate in the intracellular. 10-Formyltetrahydrofolate:5'-phosphoribosyl-5-amino-4-imidazolecarboxamide formyltransferase (EC 2.1.2.3), encoded by Maqu_3450 or Maqu_0945 or Maqu_2478 or MetaCyc_GHYZ_3512_MONOMER. KEGG R04560.
- ATP + 5-amino-1-(5-phospho-D-ribosyl)imidazole-4-carboxamide(2-) + formate <=> 5-formamido-1-(5-phospho-D-ribosyl)imidazole-4-carboxamide(2-) + ADP + phosphate in the intracellular. 5-formaminoimidazole-4-carboxamide-1-beta-D-ribofuranosyl 5'-monophosphate synthetase (EC 6.3.4.-), encoded by Maqu_3450. KEGG R06975.
- H(+) + N(2)-formyl-N(1)-(5-phospho-D-ribosyl)glycinamide(2-) + (6S)-5,6,7,8-tetrahydrofolate <=> 10-formyltetrahydrofolate(2-) + N(1)-(5-phospho-D-ribosyl)glycinamide(1-) in the intracellular. 10-Formyltetrahydrofolate:5'-phosphoribosylglycinamide formyltransferase (EC 2.1.2.2), encoded by Maqu_0945 or Maqu_2478 or Maqu_3450 or MetaCyc_GHYZ_964_MONOMER. KEGG R04325.
- H(+) + N(1)-(5-phospho-D-ribosyl)glycinamide(1-) + ADP + phosphate <=> glycine + ATP + 5-phosphonato-D-ribosylaminium(1-) in the intracellular. 5-Phospho-D-ribosylamine:glycine ligase (ADP-forming) (EC 6.3.4.13), encoded by Maqu_3451 or MetaCyc_GHYZ_3513_MONOMER. KEGG R04144.
- hypoxanthine + D-ribose 5-phosphate <=> IMP(2-) + H2O in the intracellular. 5'-Inosinate phosphoribohydrolase (EC 3.2.2.12), encoded by Maqu_3593. KEGG R01128.
- 9H-xanthine + 5-phosphoribosyl diphosphate <=> diphosphate(3-) + 5'-xanthylate(2-) in the intracellular. XMP:pyrophosphate phosphoribosyltransferase (EC 2.4.2.22, 2.4.2.8), encoded by Maqu_3593. KEGG R02142.
- guanine + 5-phosphoribosyl diphosphate <=> diphosphate(3-) + GMP(3-) in the intracellular. GMP:diphosphate 5-phospho-alpha-D-ribosyltransferase (EC 2.4.2.22, 2.4.2.7, 2.4.2.8), encoded by Maqu_3593 or Maqu_2814 or MetaCyc_GHYZ_3655_MONOMER. KEGG R01229.
- guanosine + phosphate <=> GMP(3-) + H2O in the intracellular. Guanosine 5'-monophosphate phosphohydrolase (EC 3.1.3.1, 3.1.3.2, 3.1.3.25, 3.1.3.31, 3.1.3.5, 3.1.3.6, 3.6.1.11), encoded by Maqu_0157 or Maqu_0357 or Maqu_0926 or Maqu_1307 or MetaCyc_GHYZ_1337_MONOMER. KEGG R01227.
- H2O + GTP <=> H(+) + diphosphate(3-) + GMP(3-) in the intracellular. GTP diphosphohydrolase (diphosphate-forming) (EC 3.5.4.25, 3.6.1.19, 3.6.1.55, 3.6.1.8, 3.6.1.9), encoded by Maqu_2237 or Maqu_0529. KEGG R00426.
- H(+) + ATP + sulfate <=> diphosphate(3-) + adenosine 5'-phosphosulfate in the intracellular. ATP:sulfate adenylyltransferase (EC 2.7.7.4), encoded by Maqu_2623 or Maqu_2624 or Maqu_2734 or Maqu_2735 or MetaCyc_GHYZ_2682_MONOMER or MetaCyc_GHYZ_2683_MONOMER or MetaCyc_GHYZ_2793_MONOMER or MetaCyc_GHYZ_2794_MONOMER. KEGG R00529.
- H(+) + 3'-phosphoadenosine-5'-phosphosulfate + ADP <=> adenosine 5'-phosphosulfate + ATP in the intracellular. ATP:adenylylsulfate 3'-phosphotransferase (EC 2.7.1.25), encoded by Maqu_2622 or Maqu_2651 or MetaCyc_GHYZ_2681_MONOMER. KEGG R00509.
- H(+) + diphosphate(3-) + 5'-xanthylate(2-) <=> XTP(3-) + H2O in the intracellular. XTP pyrophosphohydrolase (EC 3.6.1.-, 3.6.1.19), encoded by Maqu_0529. KEGG R02720.
- H2O + ATP <=> H(+) + diphosphate(3-) + AMP in the intracellular. ATP diphosphohydrolase (diphosphate-forming) (EC 3.6.1.8, 6.5.1.1, 6.5.1.3), encoded by Maqu_2237. KEGG R00087.
- dITP + H2O <=> H(+) + diphosphate(3-) + dIMP in the intracellular. 2'-Deoxyinosine-5'-triphosphate pyrophosphohydrolase (EC 3.6.1.-, 3.6.1.19), encoded by Maqu_0529. KEGG R03531.
- diphosphate(3-) + 3',5'-cyclic GMP(1-) <=> GTP in the intracellular. GTP diphosphate-lyase (cyclizing; 3',5'-cyclic-GMP-forming) (EC 4.6.1.1, 4.6.1.2), encoded by Maqu_0492 or MetaCyc_GHYZ_1124_MONOMER. KEGG R00434.
- 5-phosphoribosyl diphosphate + 5-amino-4-imidazolecarboxyamide <=> diphosphate(3-) + 5-amino-1-(5-phospho-D-ribosyl)imidazole-4-carboxamide(2-) in the intracellular. 1-(5'-Phosphoribosyl)-5-amino-4-imidazolecarboxamide:pyrophosphate phosphoribosyltransferase (EC 2.4.2.7), encoded by Maqu_2814. KEGG R04378.
- (2S)-2-[5-amino-1-(5-O-phosphonato-beta-D-ribosyl)imidazole-4-carboxamido]succinate <=> 5-amino-1-(5-phospho-D-ribosyl)imidazole-4-carboxamide(2-) + fumarate(2-) in the intracellular. 1-(5'-Phosphoribosyl)-5-amino-4-(N-succinocarboxamide)-imidazole AMP-lyase (EC 4.3.2.2), encoded by Maqu_1764 or MetaCyc_GHYZ_1800_MONOMER. KEGG R04559.
- H(+) + guanosine 3',5'-bis(diphosphate) + H2O <=> diphosphate(3-) + GDP(2-) in the intracellular. guanosine-3',5'-bis(diphosphate) 3'-diphosphohydrolase (EC 3.1.7.2), encoded by MetaCyc_GHYZ_639_MONOMER. KEGG R00336.
- H(+) + GTP + ADP <=> ATP + GDP(2-) in the intracellular. ATP:GDP phosphotransferase (EC 2.7.4.6, 2.7.4.8), encoded by Maqu_1123 or Maqu_1831 or Maqu_3252 or Maqu_3917 or MetaCyc_GHYZ_1148_MONOMER. KEGG R00330.
- H(+) + H2O + GTP <=> H(+) + GDP(2-) + phosphate in the intracellular. GTP phosphohydrolase (EC 3.6.1.15, 3.6.1.3, 3.6.1.5, 3.6.5.-, 3.6.5.1, 3.6.5.2, 3.6.5.3, 3.6.5.4, 3.6.5.5, 3.6.5.6, 3.6.5.n1), encoded by MetaCyc_GHYZ_871_MONOMER or MetaCyc_GHYZ_2843_MONOMER or MetaCyc_GHYZ_731_MONOMER or MetaCyc_GHYZ_1677_MONOMER. KEGG R00335.
- H2O + 5'-xanthylate(2-) <=> xanthosine + phosphate in the intracellular. Xanthosine 5'-phosphate phosphohydrolase (EC 3.1.3.5), encoded by Maqu_0157 or Maqu_0357 or Maqu_0926 or Maqu_1307 or MetaCyc_GHYZ_1337_MONOMER. KEGG R02719.
- H(+) + AMP + 5-phosphoribosyl diphosphate <=> ATP + D-ribose 5-phosphate in the intracellular. ATP:D-ribose-5-phosphate diphosphotransferase (EC 2.7.6.1), encoded by Maqu_2365 or MetaCyc_GHYZ_2414_MONOMER. KEGG R01049.
- alpha-D-ribose 1-phosphate(2-) <=> D-ribose 5-phosphate in the intracellular. D-Ribose 1,5-phosphomutase (EC 5.4.2.2, 5.4.2.7), encoded by Maqu_3561. KEGG R01057.
- H2O + ADP-D-ribose <=> 2 H(+) + AMP + D-ribose 5-phosphate in the intracellular. ADP-ribose ribophosphohydrolase (EC 3.6.1.-, 3.6.1.13, 3.6.1.21, 3.6.1.53), encoded by Maqu_0804. KEGG R01054.
- H(+) + (2S)-2-[5-amino-1-(5-O-phosphonato-beta-D-ribosyl)imidazole-4-carboxamido]succinate + ADP + phosphate <=> ATP + L-aspartate(1-) + 5-amino-1-(5-phosphonato-D-ribosyl)imidazole-4-carboxylate in the intracellular. 1-(5-Phosphoribosyl)-5-amino-4-carboxyimidazole:L-aspartate ligase (ADP-forming) (EC 6.3.2.6), encoded by Maqu_1689 or MetaCyc_GHYZ_1723_MONOMER. KEGG R04591.
- 5-amino-1-(5-phosphonato-D-ribosyl)imidazole-4-carboxylate <=> 5-carboxylatoamino-1-(5-O-phosphonato-D-ribosyl)imidazole(3-) in the intracellular. 5-carboxyamino-1-(5-phospho-D-ribosyl)imidazole carboxymutase (EC 5.4.99.18), encoded by Maqu_2021 or MetaCyc_GHYZ_2067_MONOMER. KEGG R07405.
- ATP + ADP <=> ATP + ADP in the intracellular. ATP:ADP phosphatransferase (EC 2.4.2.12, 2.7.4.6, 3.6.4.10), encoded by Maqu_1123 or Maqu_1831 or Maqu_3252 or Maqu_3917. KEGG R00124.
- AMP + ATP <=> 2 ADP in the intracellular. ATP:AMP phosphotransferase (EC 2.7.4.3), encoded by Maqu_2232 or MetaCyc_GHYZ_2280_MONOMER. KEGG R00127.
- H(+) + ATP + IDP <=> ITP(3-) + ADP in the intracellular. ATP:IDP phosphotransferase (EC 2.7.4.6), encoded by Maqu_1123. KEGG R00722.
- 2 H(+) + guanosine 3',5'-bis(diphosphate) + phosphate <=> H(+) + guanosine 3'-diphosphate 5'-triphosphate + H2O in the intracellular. guanosine 3'-diphosphate 5'-triphosphate 5'-phosphohydrolase (EC 3.6.1.11, 3.6.1.40), encoded by Maqu_0474 or MetaCyc_GHYZ_477_MONOMER. KEGG R03409.
- H(+) + AMP + guanosine 3'-diphosphate 5'-triphosphate <=> ATP + GTP in the intracellular. ATP:GTP 3'-diphosphotransferase (EC 2.7.6.5), encoded by Maqu_0636 or Maqu_2238 or MetaCyc_GHYZ_639_MONOMER or MetaCyc_GHYZ_2286_MONOMER. KEGG R00429.
- 2 H(+) + 2 ADP <=> P(1),P(4)-bis(5'-adenosyl) tetraphosphate(4-) + H2O in the intracellular. P1,P4-bis(5'-adenosyl)-tetraphosphate nucleotidebisphosphohydrolase (EC 3.6.1.41), encoded by Maqu_3506 or MetaCyc_GHYZ_3568_MONOMER. KEGG R00125.
- H2O + ATP <=> H(+) + ADP + phosphate in the intracellular. ATP phosphohydrolase (EC 3.6.3.6), encoded by Maqu_2237 or MetaCyc_GHYZ_4098_MONOMER or MetaCyc_GHYZ_1350_MONOMER or MetaCyc_GHYZ_2077_MONOMER or MetaCyc_GHYZ_4346_MONOMER or MetaCyc_GHYZ_894_MONOMER or MetaCyc_GHYZ_1788_MONOMER or MetaCyc_GHYZ_1987_MONOMER or MetaCyc_GHYZ_2005_MONOMER or MetaCyc_GHYZ_3180_MONOMER or MetaCyc_GHYZ_3455_MONOMER or MetaCyc_GHYZ_3786_MONOMER or MetaCyc_GHYZ_3923_MONOMER or MetaCyc_GHYZ_1039_MONOMER or MetaCyc_GHYZ_3416_MONOMER or MetaCyc_GHYZ_3453_MONOMER or MetaCyc_GHYZ_1760_MONOMER. KEGG R00086.
- dIDP + ATP <=> dITP + ADP in the intracellular. ATP:dIDP phosphotransferase (EC 2.7.4.6), encoded by Maqu_1123. KEGG R03530.
- H(+) + AMP + ADP <=> adenosine + ATP in the intracellular. ATP:adenosine 5'-phosphotransferase (EC 2.7.1.20, 2.7.1.74), encoded by Maqu_0157 or Maqu_0357 or Maqu_0926 or Maqu_1307. KEGG R00185.
- adenosine + phosphate <=> AMP + H2O in the intracellular. Adenosine 5'-monophosphate phosphohydrolase (EC 3.1.3.1, 3.1.3.2, 3.1.3.31, 3.1.3.5, 3.1.3.6, 3.6.1.11, 3.6.1.5, 3.6.1.9), encoded by Maqu_0157 or Maqu_0357 or Maqu_0926 or Maqu_1307 or MetaCyc_GHYZ_1337_MONOMER. KEGG R00183.
- adenosine + phosphate <=> adenine + alpha-D-ribose 1-phosphate(2-) in the intracellular. Adenosine:phosphate alpha-D-ribosyltransferase (EC 2.4.2.1, 2.4.2.28), no gene assigned. KEGG R01561.
- guanine + alpha-D-ribose 1-phosphate(2-) <=> guanosine + phosphate in the intracellular. guanosine:phosphate alpha-D-ribosyltransferase (EC 2.4.2.1, 2.4.2.15), no gene assigned. KEGG R02147.